One subsystem of blankName (saracardoso/Metabolic_Models), a genome-scale metabolic model of Homo sapiens: 87 reactions and 108 genes.

1. MAR07654, EC 2.7.4.21
   5-pp-inspP5 + H2O → H+ + myo-inositol-hexakisphosphate + Pi  (nucleus)
   Genes: IP6K2 or PPIP5K2 or IP6K3 or PPIP5K1 or IP6K1
   KEGG R05779; MetaNetX MNXR103044

2. MAR08800, EC 2.7.1.151
   1D-myo-inositol-1,3,4,6-tetrakisphosphate + ATP → 1D-myo-inositol-1,3,4,5,6-pentakisphosphate + ADP + H+  (nucleus)
   Genes: IPMK
   KEGG R03478; MetaNetX MNXR100888

3. MAR08836, EC 2.7.4.21
   1D-myo-inositol-bisdiphosphate-tetrakisphosphate + 2 H2O → 1D-myo-inositol-1,3,4,5,6-pentakisphosphate + H+ + Pi + PPi  (nucleus)
   Genes: IP6K2 or PPIP5K2 or IP6K3 or PPIP5K1 or IP6K1
   MetaNetX MNXR101556

4. MAR00663, EC 3.1.4.11
   H2O + PI pool → 1,2-diacylglycerol-LD-PI pool + H+ + inositol-1-phosphate  (cytosol)
   Genes: PLCB4 or PLCH1 or PLCD4 or PLCL1 or PLCG1 or PLCB2 or PLCE1 or PLCZ1 or PLCH2 or PLCB3 or PLCL2 or PLCD3 or PLCB1 or PLCD1 or PLCG2 or PLCXD2
   Evidence: PMID 11509606, 7356635
   MetaNetX MNXR102851 Closed in the default model.

5. MAR04308, EC 5.5.1.4
   inositol-1-phosphate → glucose-6-phosphate  (cytosol)
   Genes: ISYNA1
   Evidence: PMID 12941308
   KEGG R00840; MetaNetX MNXR101571

6. MAR06572, EC 5.5.1.4
   glucose-6-phosphate → 1D-myo-inositol-3-phosphate  (cytosol)
   Genes: ISYNA1
   KEGG R07324; MetaNetX MNXR101575

7. MAR06571, EC 3.1.3.25
   1D-myo-inositol-3-phosphate + H2O → inositol + Pi  (cytosol)
   Genes: BPNT2 or IMPA1 or IMPA2
   KEGG R01187; MetaNetX MNXR101574

8. MAR06539, EC 1.13.99.1
   inositol + O2 → glucuronate + H+ + H2O  (cytosol)
   Genes: MIOX
   Evidence: PMID 15504367, 2226462, 6822903
   Rhea 23697, 23696; KEGG R01184; MetaNetX MNXR100839 Closed in the default model.

9. MAR06540, EC 3.1.3.25
   H2O + inositol-1-phosphate → inositol + Pi  (cytosol)
   Genes: BPNT2 or IMPA1 or IMPA2
   Evidence: PMID 1319157, 2829849, 2906139, 2999094
   KEGG R01185; MetaNetX MNXR101570 Closed in the default model.

10. MAR06542, EC 2.7.1.137
   ATP + PI pool → 1-phosphatidyl-1D-myo-inositol-3-phosphate + ADP + H+  (cytosol)
   Genes: PIK3C3
   KEGG R03362

11. MAR06543, EC 3.1.3.64
   1-phosphatidyl-1D-myo-inositol-3-phosphate + H2O → PI pool + Pi  (cytosol)
   Genes: MTMR12 or MTM1
   Evidence: PMID 7556092
   KEGG R03363; MetaNetX MNXR102704 Closed in the default model.

12. MAR06546, EC 2.7.1.67
   ATP + PI pool → 1-phosphatidyl-1D-myo-inositol-4-phosphate + ADP + H+  (cytosol)
   Genes: PI4K2B or PI4KB or PI4K2A or PI4KA
   Evidence: PMID 7556092
   KEGG R03361; MetaNetX MNXR102763, MNXR102843

13. MAR06547, EC 3.1.3.-
   1-phosphatidyl-1D-myo-inositol-4-phosphate + H2O → PI pool + Pi  (cytosol)
   Genes: MTMR7 or PHPT1 or MTMR1 or MTMR2 or MTMR8 or TNS2 or NT5DC3 or FIG4 or PLPPR5 or NT5C or SGPP1 or CTDSPL2 or PTPRQ or MTMR6 or DUSP11 or PTPDC1 or PLPP7 or SGPP2 or MTMR14 or INPPL1 or PMPCA or INPP5F or NT5M or PLPP6 or SACM1L or MDP1
   Evidence: PMID 7556092
   KEGG R03361; MetaNetX MNXR102763, MNXR102843 Closed in the default model.

14. MAR06579, EC 2.7.1.68
   ATP + PI pool → 1-phosphatidyl-1D-myo-inositol-5-phosphate + ADP + H+  (cytosol)
   Genes: PIP5K1B or PIP5K1A or PIP5KL1 or PIP5K1C
   Evidence: PMID 9211928, 10231032, 11493657, 10358929

15. MAR06554, EC 2.7.1.149
   1-phosphatidyl-1D-myo-inositol-5-phosphate + ATP → ADP + H+ + phosphatidylinositol-4,5-bisphosphate  (cytosol)
   Genes: PIP4K2A or PIP4K2C or PIP4K2B
   Evidence: PMID 9356448, 7567999, 11756679, 9295334, 7567999, 11756679, 9356448, 7556092
   KEGG R05803; MetaNetX MNXR102819

16. MAR06552, EC 3.1.3.36
   H2O + phosphatidylinositol-4,5-bisphosphate → 1-phosphatidyl-1D-myo-inositol-4-phosphate + Pi  (cytosol)
   Genes: SYNJ2 or OCRL or INPP5E or SYNJ1 or INPP5B
   KEGG R04404; MetaNetX MNXR102726 Closed in the default model.

17. MAR06548, EC 2.7.1.154
   1-phosphatidyl-1D-myo-inositol-4-phosphate + ATP → 1-phosphatidyl-1D-myo-inositol-3,4-bisphosphate + ADP + H+  (cytosol)
   Genes: (PIK3C2A and PIK3C2B) or PIK3C2G or PIK3R5
   KEGG R05795; MetaNetX MNXR102762

18. MAR06549, EC 3.1.3.66
   1-phosphatidyl-1D-myo-inositol-3,4-bisphosphate + H2O → 1-phosphatidyl-1D-myo-inositol-3-phosphate + Pi  (cytosol)
   Genes: INPP4A or INPP4B
   KEGG R07299; MetaNetX MNXR102682

19. MAR06544, EC 2.7.1.150
   1-phosphatidyl-1D-myo-inositol-3-phosphate + ATP → 1-phosphatidyl-myo-inositol-3,5-bisphosphate + ADP + H+  (cytosol)
   Genes: PIKFYVE
   Evidence: PMID 9211928, 10231032, 11493657, 10358929
   KEGG R05802; MetaNetX MNXR102711

20. MAR06545, EC 3.1.3.-
   1-phosphatidyl-myo-inositol-3,5-bisphosphate + H2O → 1-phosphatidyl-1D-myo-inositol-3-phosphate + Pi  (cytosol)
   Genes: MTMR7 or PHPT1 or MTMR1 or MTMR2 or MTMR8 or TNS2 or NT5DC3 or FIG4 or PLPPR5 or NT5C or SGPP1 or CTDSPL2 or PTPRQ or MTMR6 or DUSP11 or PTPDC1 or PLPP7 or SGPP2 or MTMR14 or INPPL1 or PMPCA or INPP5F or ASB12 or NT5M or PLPP6 or SACM1L or MDP1

21. MAR08813, EC 2.7.1.68
   1-phosphatidyl-1D-myo-inositol-3-phosphate + ATP → 1-phosphatidyl-1D-myo-inositol-3,4-bisphosphate + ADP + H+  (cytosol)
   Genes: PIP5K1B or PIP5K1A or PIP5KL1 or PIP5K1C
   MetaNetX MNXR102706

22. MAR06550, EC 3.1.3.67
   1-phosphatidyl-1D-myo-inositol-3,4-bisphosphate + H2O → 1-phosphatidyl-1D-myo-inositol-4-phosphate + Pi  (cytosol)
   Genes: TPTE2 or PTEN
   KEGG R06875

23. MAR06551, EC 2.7.1.68
   1-phosphatidyl-1D-myo-inositol-4-phosphate + ATP → ADP + H+ + phosphatidylinositol-4,5-bisphosphate  (cytosol)
   Genes: PIP5K1B or PIP5K1A or PIP5KL1 or PIP5K1C
   KEGG R03469; MetaNetX MNXR102789 Closed in the default model.

24. MAR06553, EC 3.1.3.78
   H2O + phosphatidylinositol-4,5-bisphosphate → 1-phosphatidyl-1D-myo-inositol-5-phosphate + Pi  (cytosol)
   Genes: PIP4P2 or PIP4P1
   KEGG R08981

25. MAR06583, EC 3.1.3.67
   1-phosphatidyl-1D-myo-inositol-5-phosphate + H2O → PI pool + Pi  (cytosol)
   Genes: TPTE2 or PTEN
   Evidence: PMID 7556092, 9367831

26. MAR06587, EC 2.7.1.137
   1-phosphatidyl-1D-myo-inositol-5-phosphate + ATP → 1-phosphatidyl-myo-inositol-3,5-bisphosphate + ADP + H+  (cytosol)
   Genes: PIK3C3
   Evidence: PMID 9211928, 9043658, 11493657, 10358929

27. MAR08824, EC 2.7.1.137
   1-phosphatidyl-1D-myo-inositol-5-phosphate + ATP → ADP + H+ + phosphatidylinositol-3,5-bisphosphate  (cytosol)
   Genes: PIK3C3
   MetaNetX MNXR102816

28. MAR06591, EC 3.1.3.-
   H2O + phosphatidylinositol-3,5-bisphosphate → 1-phosphatidyl-1D-myo-inositol-5-phosphate + Pi  (cytosol)
   Genes: MTMR7 or PHPT1 or MTMR1 or MTMR2 or MTMR8 or TNS2 or NT5DC3 or FIG4 or PLPPR5 or NT5C or SGPP1 or CTDSPL2 or PTPRQ or MTMR6 or DUSP11 or PTPDC1 or PLPP7 or SGPP2 or MTMR14 or INPPL1 or PMPCA or INPP5F or NT5M or PLPP6 or SACM1L or MDP1
   Evidence: PMID 7556092
   MetaNetX MNXR102702

29. MAR06595, EC 2.7.1.68
   ATP + phosphatidylinositol-3,5-bisphosphate → ADP + H+ + phosphatidylinositol-3,4,5-trisphosphate  (cytosol)
   Genes: PIP5K1B or PIP5K1A or PIP5KL1 or PIP5K1C
   Evidence: PMID 9211928, 10231032, 11493657, 10358929

30. MAR06556, EC 3.1.3.67
   H2O + phosphatidylinositol-3,4,5-trisphosphate → phosphatidylinositol-4,5-bisphosphate + Pi  (cytosol)
   Genes: TPTE2 or PTEN
   KEGG R04513; MetaNetX MNXR102677

31. MAR06555, EC 2.7.1.153
   ATP + phosphatidylinositol-4,5-bisphosphate → ADP + H+ + phosphatidylinositol-3,4,5-trisphosphate  (cytosol)
   Genes: (PIK3CA and PIK3R1) or PIK3CB or PIK3R2 or PIK3CG or PIK3R3 or HCST or PIK3R5 or PIK3CD or PIK3R6
   KEGG R04545; MetaNetX MNXR102715 Closed in the default model.

32. MAR06557, EC 3.1.3.-
   H2O + phosphatidylinositol-3,4,5-trisphosphate → 1-phosphatidyl-1D-myo-inositol-3,4-bisphosphate + Pi  (cytosol)
   Genes: MTMR7 or PHPT1 or MTMR1 or MTMR2 or MTMR8 or TNS2 or NT5DC3 or FIG4 or PLPPR5 or NT5C or SGPP1 or CTDSPL2 or PTPRQ or MTMR6 or DUSP11 or PTPDC1 or PLPP7 or SGPP2 or MTMR14 or INPPL1 or PMPCA or INPP5F or ASB12 or NT5M or PLPP6 or SACM1L or MDP1
   Evidence: PMID 7556092
   KEGG R09827 Closed in the default model.

33. MAR06592, EC 2.7.1.68
   1-phosphatidyl-1D-myo-inositol-3,4-bisphosphate + ATP → ADP + H+ + phosphatidylinositol-3,4,5-trisphosphate  (cytosol)
   Genes: PIP5K1B or PIP5K1A or PIP5KL1 or PIP5K1C
   Evidence: PMID 9211928, 10231032, 11493657, 10358929 Closed in the default model.

34. MAR06558, EC 3.1.3.67
   H2O + phosphatidylinositol-3,4,5-trisphosphate → phosphatidylinositol-3,5-bisphosphate + Pi  (cytosol)
   Genes: TPTE2 or PTEN
   Evidence: PMID 7556092

35. MAR06559, EC 3.1.4.11
   H2O + phosphatidylinositol-4,5-bisphosphate → 1,2-diacylglycerol-LD-PI pool + D-myo-inositol-1,4,5-trisphosphate + H+  (cytosol)
   Genes: PLCB4 or PLCH1 or PLCD4 or PLCL1 or PLCG1 or PLCB2 or PLCE1 or PLCZ1 or PLCH2 or PLCB3 or PLCL2 or PLCD3 or PLCB1 or PLCD1 or PLCG2 or PLCXD2
   KEGG R03435; MetaNetX MNXR108168 Closed in the default model.

36. MAR06560, EC 3.1.3.56
   D-myo-inositol-1,4,5-trisphosphate + H2O → 1D-myo-inositol-1,4-bisphosphate + Pi  (cytosol)
   Genes: INPP5A or INPP5K or INPP5J
   KEGG R03394; MetaNetX MNXR108142

37. MAR06561, EC 3.1.3.57
   1D-myo-inositol-1,4-bisphosphate + H2O → 1D-myo-inositol-4-phosphate + Pi  (cytosol)
   Genes: INPP1
   KEGG R03393; MetaNetX MNXR108141 Closed in the default model.

38. MAR06562, EC 3.1.3.25
   1D-myo-inositol-4-phosphate + H2O → inositol + Pi  (cytosol)
   Genes: BPNT2 or IMPA1 or IMPA2
   KEGG R01186; MetaNetX MNXR101579 Closed in the default model.

39. MAR08806
   1D-myo-inositol-1,4-bisphosphate + H2O → inositol-1-phosphate + Pi  (cytosol)
   MetaNetX MNXR101567

40. MAR06563, EC 2.7.1.127
   ATP + D-myo-inositol-1,4,5-trisphosphate → 1D-myo-inositol-1,3,4,5-tetrakisphosphate + ADP + H+  (cytosol)
   Genes: ITPKC or ITPKA or ITPKB
   KEGG R03433; MetaNetX MNXR108166

41. MAR06564, EC 3.1.3.62
   1D-myo-inositol-1,3,4,5-tetrakisphosphate + H2O → D-myo-inositol-1,4,5-trisphosphate + Pi  (cytosol)
   Genes: MINPP1
   KEGG R03434; MetaNetX MNXR108167

42. MAR06573, EC 2.7.1.151
   ATP + D-myo-inositol-1,4,5-trisphosphate → 1D-myo-inositol-1,4,5,6-tetrakisphosphate + ADP + H+  (cytosol)
   Genes: IPMK
   KEGG R05800; MetaNetX MNXR109847

43. MAR06574, EC 2.7.1.151
   1D-myo-inositol-1,4,5,6-tetrakisphosphate + ATP → 1D-myo-inositol-1,3,4,5,6-pentakisphosphate + ADP + H+  (cytosol)
   Genes: IPMK
   KEGG R05801; MetaNetX MNXR109848

44. MAR06576, EC 2.7.1.158
   1D-myo-inositol-1,3,4,5,6-pentakisphosphate + ATP → ADP + H+ + myo-inositol-hexakisphosphate  (cytosol)
   Genes: IPPK
   KEGG R05202; MetaNetX MNXR109392

45. MAR07652, EC 2.7.4.21
   ATP + myo-inositol-hexakisphosphate → 5-pp-inspP5 + ADP  (cytosol)
   Genes: IP6K2 or PPIP5K2 or IP6K3 or PPIP5K1 or IP6K1
   KEGG R09087; MetaNetX MNXR101584

46. MAR07655, EC 3.6.1.52
   5-pp-inspP5 + H2O → H+ + myo-inositol-hexakisphosphate + Pi  (cytosol)
   Genes: NUDT10 or NUDT4 or NUDT11 or NUDT3
   KEGG R05779; MetaNetX MNXR103044 Closed in the default model.

47. MAR07656, EC 2.7.4.24
   5-pp-inspP5 + ATP → 1D-myo-inositol-bisdiphosphate-tetrakisphosphate + ADP  (cytosol)
   Genes: PPIP5K2 or PPIP5K1
   KEGG R08964; MetaNetX MNXR112453

48. MAR08835, EC 2.7.4.21
   1D-myo-inositol-bisdiphosphate-tetrakisphosphate + 2 H2O → 1D-myo-inositol-1,3,4,5,6-pentakisphosphate + H+ + Pi + PPi  (cytosol)
   Genes: IP6K2 or PPIP5K2 or IP6K3 or PPIP5K1 or IP6K1
   MetaNetX MNXR101556

49. MAR10067
   1D-myo-inositol-1,3,4,5,6-pentakisphosphate + H2O → 1D-myo-inositol-1,4,5,6-tetrakisphosphate + Pi  (cytosol)
   Genes: IPMK

50. MAR10068
   1D-myo-inositol-1,4,5,6-tetrakisphosphate + H2O → D-myo-inositol-1,4,5-trisphosphate + Pi  (cytosol)

51. MAR06565, EC 3.1.3.56, 3.1.3.86
   1D-myo-inositol-1,3,4,5-tetrakisphosphate + H2O → 1D-myo-inositol-1,3,4-trisphosphate + Pi  (cytosol)
   Genes: INPP5A or INPP5K or INPP5D or INPP5J
   KEGG R03430; MetaNetX MNXR108164

52. MAR06566, EC 2.7.1.159
   1D-myo-inositol-1,3,4-trisphosphate + ATP → 1D-myo-inositol-1,3,4,5-tetrakisphosphate + ADP + H+  (cytosol)
   Genes: ITPK1
   KEGG R03428; MetaNetX MNXR108162

53. MAR06567, EC 2.7.1.159
   1D-myo-inositol-1,3,4-trisphosphate + ATP → 1D-myo-inositol-1,3,4,6-tetrakisphosphate + ADP + H+  (cytosol)
   Genes: ITPK1
   KEGG R03429; MetaNetX MNXR108163

54. MAR06568, EC 2.7.1.140
   1D-myo-inositol-1,3,4,6-tetrakisphosphate + ATP → 1D-myo-inositol-1,3,4,5,6-pentakisphosphate + ADP + H+  (cytosol)
   Genes: IPMK
   KEGG R03478; MetaNetX MNXR108200

55. MAR06569, EC 3.1.3.57
   1D-myo-inositol-1,3,4-trisphosphate + H2O → 1D-myo-inositol-3,4-bisphosphate + Pi  (cytosol)
   Genes: INPP1
   KEGG R03427; MetaNetX MNXR108161

56. MAR06570, EC 3.1.3.66
   1D-myo-inositol-3,4-bisphosphate + H2O → 1D-myo-inositol-3-phosphate + Pi  (cytosol)
   Genes: INPP4A or INPP4B
   KEGG R04372; MetaNetX MNXR108849

57. MAR08801
   1D-myo-inositol-1,3,4-trisphosphate + H2O → inositol-1,3-bisphosphate + Pi  (cytosol)
   MetaNetX MNXR101560 Closed in the default model.

58. MAR08802
   H2O + inositol-1,3-bisphosphate → inositol-1-phosphate + Pi  (cytosol)
   Genes: MTM1
   KEGG R03330; MetaNetX MNXR101563 Closed in the default model.

59. MAR08822, EC 3.1.4.11
   1-phosphatidyl-1D-myo-inositol-4-phosphate + H2O → 1,2-diacylglycerol-LD-PI pool + 1D-myo-inositol-1,4-bisphosphate + H+  (cytosol)
   Genes: PLCB4 or PLCH1 or PLCD4 or PLCL1 or PLCG1 or PLCB2 or PLCE1 or PLCZ1 or PLCH2 or PLCB3 or PLCL2 or PLCD3 or PLCB1 or PLCD1 or PLCG2 or PLCXD2
   MetaNetX MNXR102790 Closed in the default model.

60. MAR08815, EC 2.7.1.68
   1-phosphatidyl-1D-myo-inositol-3-phosphate + ATP → ADP + H+ + phosphatidylinositol-3,5-bisphosphate  (cytosol)
   Genes: PIP5K1B or PIP5K1A or PIP5KL1 or PIP5K1C
   MetaNetX MNXR102709

61. MAR06580, EC 2.7.1.68
   ATP + PI pool → 1-phosphatidyl-1D-myo-inositol-5-phosphate + ADP + H+  (Golgi apparatus)
   Genes: PIP5K1B or PIP5K1A or PIP5KL1 or PIP5K1C
   Evidence: PMID 9211928, 10231032, 11493657, 10358929
   MetaNetX MNXR102845

62. MAR06584, EC 3.1.3.67
   1-phosphatidyl-1D-myo-inositol-5-phosphate + H2O → PI pool + Pi  (Golgi apparatus)
   Genes: TPTE2 or PTEN
   Evidence: PMID 7556092, 9367831

63. MAR06581, EC 2.7.1.68
   ATP + PI pool → 1-phosphatidyl-1D-myo-inositol-5-phosphate + ADP + H+  (endoplasmic reticulum)
   Genes: PIP5K1B or PIP5K1A or PIP5KL1 or PIP5K1C
   Evidence: PMID 9211928, 10231032, 11493657, 10358929
   MetaNetX MNXR102845

64. MAR06585, EC 3.1.3.67
   1-phosphatidyl-1D-myo-inositol-5-phosphate + H2O → PI pool + Pi  (endoplasmic reticulum)
   Genes: TPTE2 or PTEN
   Evidence: PMID 7556092, 9367831
   MetaNetX MNXR103512

65. MAR08799, EC 2.7.1.151
   1D-myo-inositol-1,3,4,5-tetrakisphosphate + ATP → 1D-myo-inositol-1,3,4,5,6-pentakisphosphate + ADP + H+  (nucleus)
   Genes: IPMK
   MetaNetX MNXR101558

66. MAR08803, EC 2.7.1.151
   1D-myo-inositol-1,4,5,6-tetrakisphosphate + ATP → 1D-myo-inositol-1,3,4,5,6-pentakisphosphate + ADP + H+  (nucleus)
   Genes: IPMK
   KEGG R05801; MetaNetX MNXR95817

67. MAR08804, EC 2.7.1.151
   ATP + D-myo-inositol-1,4,5-trisphosphate → 1D-myo-inositol-1,4,5,6-tetrakisphosphate + ADP + H+  (nucleus)
   Genes: IPMK
   KEGG R05800; MetaNetX MNXR95818

68. MAR08805, EC 2.7.1.151
   ATP + D-myo-inositol-1,4,5-trisphosphate → 1D-myo-inositol-1,3,4,5-tetrakisphosphate + ADP + H+  (nucleus)
   Genes: IPMK
   KEGG R03433; MetaNetX MNXR101564

69. MAR08807, EC 3.1.3.67
   H2O + phosphatidylinositol-3,4,5-trisphosphate → phosphatidylinositol-4,5-bisphosphate + Pi  (nucleus)
   Genes: PTEN
   KEGG R04513; MetaNetX MNXR102661

70. MAR08816
   ATP + phosphatidylinositol-4,5-bisphosphate → ADP + H+ + phosphatidylinositol-3,4,5-trisphosphate  (nucleus)
   Genes: PIK3CB or PIK3CG or PIK3CA or PIK3CD
   KEGG R04545; MetaNetX MNXR102714

71. MAR08808
   H2O + phosphatidylinositol-3,4,5-trisphosphate → 1-phosphatidyl-1D-myo-inositol-3,4-bisphosphate + Pi  (nucleus)
   Genes: INPPL1 or INPP5D
   KEGG R09827; MetaNetX MNXR102678 Closed in the default model.

72. MAR08809
   1-phosphatidyl-1D-myo-inositol-3,4-bisphosphate + H2O → 1-phosphatidyl-1D-myo-inositol-4-phosphate + Pi  (nucleus)
   Genes: MTM1
   KEGG R06875; MetaNetX MNXR102681 Closed in the default model.

73. MAR08819
   1-phosphatidyl-1D-myo-inositol-4-phosphate + ATP → 1-phosphatidyl-1D-myo-inositol-3,4-bisphosphate + ADP + H+  (nucleus)
   Genes: (PIK3C2A and PIK3C2B) or PIK3C2G
   KEGG R05795; MetaNetX MNXR102746

74. MAR08810
   1-phosphatidyl-1D-myo-inositol-3,4-bisphosphate + H2O → 1-phosphatidyl-1D-myo-inositol-3-phosphate + Pi  (nucleus)
   Genes: INPP4A or INPP4B
   KEGG R07299; MetaNetX MNXR102683

75. MAR08812
   1-phosphatidyl-1D-myo-inositol-3-phosphate + H2O → PI pool + Pi  (nucleus)
   Genes: MTM1
   KEGG R03363; MetaNetX MNXR102704

76. MAR08829
   ATP + PI pool → 1-phosphatidyl-1D-myo-inositol-3-phosphate + ADP + H+  (nucleus)
   Genes: PIK3C3
   KEGG R03362; MetaNetX MNXR102823

77. MAR08814
   1-phosphatidyl-1D-myo-inositol-3-phosphate + ATP → 1-phosphatidyl-1D-myo-inositol-3,4-bisphosphate + ADP + H+  (nucleus)
   Genes: PIP5K1B or PIP5K1A or PIP5KL1 or PIP5K1C
   MetaNetX MNXR102706 Closed in the default model.

78. MAR08811
   1-phosphatidyl-1D-myo-inositol-3,4-bisphosphate + ATP → ADP + H+ + phosphatidylinositol-3,4,5-trisphosphate  (nucleus)
   Genes: PIP5K1B or PIP5K1A or PIP5KL1 or PIP5K1C
   MetaNetX MNXR102684 Closed in the default model.

79. MAR08830
   ATP + PI pool → 1-phosphatidyl-1D-myo-inositol-4-phosphate + ADP + H+  (nucleus)
   Genes: PI4K2B or PI4KB or PI4K2A or PI4KA
   KEGG R03361; MetaNetX MNXR102825

80. MAR08820
   1-phosphatidyl-1D-myo-inositol-4-phosphate + H2O → PI pool + Pi  (nucleus)
   KEGG R03361; MetaNetX MNXR102763 Closed in the default model.

81. MAR08831
   ATP + PI pool → 1-phosphatidyl-1D-myo-inositol-5-phosphate + ADP + H+  (nucleus)
   Genes: PIP5K1B or PIP5K1A or PIP5KL1 or PIP5K1C
   MetaNetX MNXR102844

82. MAR08826
   1-phosphatidyl-1D-myo-inositol-5-phosphate + ATP → ADP + H+ + phosphatidylinositol-4,5-bisphosphate  (nucleus)
   Genes: PIP4K2A or PIP4K2C or PIP4K2B
   KEGG R05803; MetaNetX MNXR102818

83. MAR08817
   H2O + phosphatidylinositol-4,5-bisphosphate → 1-phosphatidyl-1D-myo-inositol-4-phosphate + Pi  (nucleus)
   Genes: SYNJ2 or OCRL or INPP5E or SYNJ1 or INPP5B
   KEGG R04404; MetaNetX MNXR102718 Closed in the default model.

84. MAR08821
   1-phosphatidyl-1D-myo-inositol-4-phosphate + ATP → ADP + H+ + phosphatidylinositol-4,5-bisphosphate  (nucleus)
   Genes: PIP5K1B or PIP5K1A or PIP5KL1 or PIP5K1C
   KEGG R03469; MetaNetX MNXR102765 Closed in the default model.

85. MAR08818, EC 3.1.4.11
   H2O + phosphatidylinositol-4,5-bisphosphate → D-myo-inositol-1,4,5-trisphosphate + H+ + 1,2-diacylglycerol-LD-PI pool  (nucleus)
   Genes: PLCB4 or PLCD4 or PLCG1 or PLCB2 or PLCE1 or PLCZ1 or PLCB3 or PLCD3 or PLCB1 or PLCD1 or PLCG2
   KEGG R03435; MetaNetX MNXR102727

86. MAR08823, EC 3.1.4.11
   1-phosphatidyl-1D-myo-inositol-4-phosphate + H2O → 1D-myo-inositol-1,4-bisphosphate + H+ + 1,2-diacylglycerol-LD-PI pool  (nucleus)
   Genes: PLCB1
   MetaNetX MNXR102790

87. MAR08833, EC 3.1.4.11
   H2O + PI pool → H+ + inositol-1-phosphate + 1,2-diacylglycerol-LD-PI pool  (nucleus)
   Genes: PLCB1
   MetaNetX MNXR102851

Genes: PLCB4, PLCH1, PLCD4, PLCL1, PLCG1, PLCB2, PLCE1, PLCZ1, PLCH2, PLCB3, PLCL2, PLCD3, PLCB1, PLCD1, PLCG2, PLCXD2, ISYNA1, MIOX, BPNT2, IMPA1, IMPA2, PIK3C3, MTMR12, MTM1, PIKFYVE, MTMR7, PHPT1, MTMR1, MTMR2, MTMR8, TNS2, NT5DC3, FIG4, PLPPR5, NT5C, SGPP1, CTDSPL2, PTPRQ, MTMR6, DUSP11, PTPDC1, PLPP7, SGPP2, MTMR14, INPPL1, PMPCA, INPP5F, ASB12, NT5M, PLPP6, SACM1L, MDP1, PI4K2B, PI4KB, PI4K2A, PI4KA, PIK3C2A, PIK3C2B, PIK3C2G, PIK3R5, INPP4A, INPP4B, TPTE2, PTEN, PIP5K1B, PIP5K1A, PIP5KL1, PIP5K1C, SYNJ2, OCRL, INPP5E, SYNJ1, INPP5B, PIP4P2, PIP4P1, PIP4K2A, PIP4K2C, PIP4K2B, PIK3CA, PIK3R1, PIK3CB, PIK3R2, PIK3CG, PIK3R3, HCST, PIK3CD, PIK3R6, INPP5A, INPP5K, INPP5J, INPP1, ITPKC, ITPKA, ITPKB, MINPP1, INPP5D, ITPK1, IPMK, IPPK, IP6K2, PPIP5K2, IP6K3, PPIP5K1, IP6K1, NUDT10, NUDT4, NUDT11, NUDT3

Subsystem: Inositol phosphate metabolism